ArabidopsisCoreModel (emilpaulitz/PCM): aspartate synthesis
Organism: Arabidopsis thaliana
4 reactions and 8 genes.
The model file names no subsystems; reactions are grouped by the subsystem or pathway that their identifiers have in BiGG, VMH, KEGG or MetaCyc, so a group may be only a fragment of its pathway.

reaction | equation | compartment | EC | gene rule | PMID
Asp aminotransferase | Oxaloacetate + L-Glutamate ⇌ 2-Oxoglutarate + L-Aspartate | cytosol | 2.6.1.1 | ACS12 or ACS10 or ASP4 or ASP2 | -
Asp aminotransferase | Oxaloacetate + L-Glutamate ⇌ 2-Oxoglutarate + L-Aspartate | mitochondrion | 2.6.1.1 | ASP3 or ASP1 | -
Asp aminotransferase | L-Glutamate + Oxaloacetate ⇌ 2-Oxoglutarate + L-Aspartate | peroxisome | 2.6.1.1 | ASP3 | -
Asnase_c | H2O + L-Asparagine → L-Aspartate + Ammonia | cytosol | 3.5.1.1 | ASPGA1 and ASPGB1 | -

Genes: ACS12, ACS10, ASP4, ASP2, ASP3, ASP1, ASPGA1, ASPGB1